Glycine and Serine Metabolism in Blautia obeum ATCC 29174
Subsystem of EMBL GEMs Blautia obeum ATCC 29174, a genome-scale metabolic model of Blautia obeum ATCC 29174. It holds 6 reactions and 8 genes.
The model file names no subsystems; reactions are grouped by the subsystem or pathway that their identifiers have in BiGG, VMH, KEGG or MetaCyc, so a group may be only a fragment of its pathway.

reaction | equation | compartment | EC | gene rule | PMID
GLYCK2: Glycerate kinase | ATP + (R)-Glycerate -> D-Glycerate 2-phosphate + ADP + H+ | cytosol | 2.7.1.31 | NQ503_RS15340 | -
PGCD: Phosphoglycerate dehydrogenase | 3-Phospho-D-glycerate + NAD+ -> 3-Phosphohydroxypyruvate + H+ + NADH | cytosol | 1.1.1.95 | NQ503_RS10835 | -
PSERT: Phosphoserine transaminase | 3-Phosphohydroxypyruvate + L-Glutamate -> 2-Oxoglutarate + O-Phospho-L-serine | cytosol | 2.6.1.52 | serC | -
PSP_L: Phosphoserine phosphatase (L-serine) | H2O + O-Phospho-L-serine -> Phosphate + L-Serine | cytosol | 3.1.3.3 | NQ503_RS10290 | -
SERD_L: L-serine deaminase | L-Serine -> Ammonium + Pyruvate | cytosol | 4.3.1.19 | ilvA or (sdaAB and WP_005424096.1) | -
THRD: L-threonine dehydrogenase | NAD+ + L-Threonine -> L-2-Amino-3-oxobutanoate + H+ + NADH | cytosol | 1.1.1.103 | NQ503_RS16380 | -

Genes: NQ503_RS15340, NQ503_RS10835, serC, NQ503_RS10290, ilvA, sdaAB, WP_005424096.1, NQ503_RS16380